Glycine, serine and threonine metabolism in Porphyromonas gingivalis A7A1-28
Subsystem of 1403338.3 (emmamglass/PATHGENN), a genome-scale metabolic model of Porphyromonas gingivalis A7A1-28. It holds 18 reactions and 21 genes.
The model file names no subsystems; reactions are grouped by the subsystem or pathway that their identifiers have in BiGG, VMH, KEGG or MetaCyc, so a group may be only a fragment of its pathway.
The model names genes by KEGG entries, such as pgi:PG_0653. These are probably homologs, not this organism's own genes.

1. L-O-Phosphoserine phosphohydrolase (rxn30983_c), EC 3.1.3.3
   phosphoserine + H2O -> L-Serine + Phosphate  (cytosol)
   Genes: pgi:PG_0653 or pgt:PGTDC60_1040

2. Cdp-Diacylglycerol:L-Serine 3-Phosphatidyltransferase (rxn06044_c), EC 2.7.8.8
   L-Serine + CDP-diacylglycerol <-> ps_BS + CMP + H+  (cytosol)
   Genes: pgt:PGTDC60_0886 or sand:H3309_10545

3. 5,10-Methylenetetrahydrofolate:glycine hydroxymethyltransferase (rxn38130_c), EC 2.1.2.1
   L-Serine + Tetrahydrofolate <-> H2O + Glycine + 5-10-Methylenetetrahydrofolate  (cytosol)
   Genes: pgi:PG_0042

4. Acetyl-Coa:Glycine C-Acetyltransferase (rxn35211_c), EC 2.3.1.29
   Acetyl-CoA + Glycine <-> CoA + L-2-Amino-acetoacetate  (cytosol)
   Genes: pgi:PG_0481

5. L-Threonine:NAD+ oxidoreductase (rxn33043_c), EC 1.1.1.103
   NAD + L-Threonine <-> NADH + H+ + L-2-Amino-acetoacetate  (cytosol)
   Genes: fek:C1H87_02770

6. Glycine-Cleavage Complex (Lipoylprotein), Mitochondrial (rxn30384_c), EC 1.4.4.2
   Lipoylprotein + Glycine + H+ <-> S-Aminomethyldihydrolipoylprotein + CO2  (cytosol)
   Genes: pgn:PGN_1094

7. S-Aminomethyldihydrolipoylprotein:(6S)-Tetrahydrofolate Aminomethyltransferase (Ammonia-Forming) (rxn06600_c), EC 2.1.2.10
   Tetrahydrofolate + S-Aminomethyldihydrolipoylprotein <-> NH3 + 5-10-Methylenetetrahydrofolate + Dihydrolipolprotein  (cytosol)
   Genes: pgi:PG_1559

8. dihydrolipoylprotein:NAD+ oxidoreductase (rxn30386_c), EC 1.8.1.4
   Dihydrolipolprotein + NAD <-> NADH + H+ + Lipoylprotein  (cytosol)
   Genes: pgn:PGN_0826

9. Rxn0-5234.M.Chlamyexp.L-Allo-Threonine (rxn38981_c), EC 4.1.2.48, 4.1.2.49, 4.1.2.5
   L-Allothreonine <-> Glycine + Acetaldehyde  (cytosol)
   Genes: pgn:PGN_1495

10. Threonine Aldolase (rxn35214_c), EC 4.1.2.5
   L-Threonine <-> Glycine + Acetaldehyde  (cytosol)
   Genes: pgn:PGN_1495

11. L-Serine Ammonia-Lyase (rxn32961_c), EC 4.2.1.13, 4.3.1.17, 4.3.1.19
   L-Serine -> NH3 + Pyruvate  (cytosol)
   Genes: pgn:PGN_2031

12. D-Glycerate Dehydrogenase (rxn27943_c), EC 1.1.1.26, 1.1.1.29, 1.1.1.81
   Glycerate + NAD <-> Hydroxypyruvate + NADH + H+  (cytosol)
   Genes: pgn:PGN_0936 or pgi:PG_2171

13. Aspartate Kinase (rxn27724_c), EC 2.7.2.4
   ATP + L-Aspartate <-> ADP + 4-Phospho-L-aspartate  (cytosol)
   Genes: pgt:PGTDC60_0050

14. Aspartate-Semialdehyde Dehydrogenase (rxn33374_c), EC 1.2.1.11
   4-Phospho-L-aspartate + NADPH + H+ <-> L-Aspartate4-semialdehyde + NADP + Phosphate  (cytosol)
   Genes: pgn:PGN_0618 or kci:CKCE_0405

15. Creatine amidinohydrolase (rxn01142_c), EC 3.5.3.3
   Creatine + H2O -> Urea + Sarcosine  (cytosol)
   Genes: rsh:Rsph17029_0398

16. R09800 (rxn16641_c), EC 3.5.4.44
   Ectoine + H2O <-> (2S)-2-acetamido-4-aminobutanoate  (cytosol)
   Genes: paur:FGL86_17275

17. Phosphoglycerate Dehydrogenase (rxn31801_c), EC 1.1.1.95
   NAD + 3-Phosphoglycerate <-> 3-Phosphonooxypyruvate + NADH + H+  (cytosol)
   Genes: pgi:PG_1279

18. 3Php Transaminase (rxn20630_c), EC 2.6.1.52
   2-Oxoglutarate + phosphoserine <-> L-Glutamate + 3-Phosphonooxypyruvate  (cytosol)
   Genes: pgt:PGTDC60_2200